One subsystem of EMBL GEMs Acidipropionibacterium jensenii DSM 20535, a genome-scale metabolic model of Acidipropionibacterium jensenii DSM 20535: 4 reactions and 1 gene.
The model file names no subsystems; reactions are grouped by the subsystem or pathway that their identifiers have in BiGG, VMH, KEGG or MetaCyc, so a group may be only a fragment of its pathway.

reaction | equation | compartment | EC | gene rule | PMID
DCPDPS | Farnesyl diphosphate + 7 Isopentenyl diphosphate => 7 Diphosphate + (E,E,E,E,E,E,E,Z,Z) Decaprenyl diphosphate | cytosol | - | - | -
UDPDPS2 | Isopentenyl diphosphate + (E,E,E,E,E,E,E,Z,Z) Decaprenyl diphosphate => Diphosphate + Undecaprenyl diphosphate | cytosol | - | WP_084149425.1 | -
Decaprenyl synthase | Farnesyl diphosphate + 7 Isopentenyl diphosphate => 7 Diphosphate + All trans Decaprenyl diphosphate | cytosol | 2.5.1.91 | - | -
Undecaprenyl-diphosphate synthase | Isopentenyl diphosphate + All trans Decaprenyl diphosphate => Diphosphate + Undecaprenyl diphosphate | cytosol | - | WP_084149425.1 | -

Subsystem: Polyprenyl Metabolism